One subsystem of Lactobacillus rhamnosus strain 769_LRHA (Tjmoutinho/Lactobacillus), a genome-scale metabolic model of Lacticaseibacillus rhamnosus: 111 reactions and 109 genes (part 2 of 2).
The model file names no subsystems; reactions are grouped by the subsystem or pathway that their identifiers have in BiGG, VMH, KEGG or MetaCyc, so a group may be only a fragment of its pathway.

51. riboflavin transport in via proton symport
   H+ [extracellular] + Riboflavin [extracellular] <-> H+ [cytosol] + Riboflavin [cytosol]
   Genes: 47715__SBML_DOToSBML_DOT__peg_._729

52. ATP phosphohydrolase (disaccharide-importing), EC 3.6.3.18
   H2O [cytosol] + ATP [cytosol] + Amylotriose [extracellular] -> ADP [cytosol] + Phosphate [cytosol] + H+ [cytosol] + Amylotriose [cytosol]
   Genes: 47715__SBML_DOToSBML_DOT__peg_._2392

53. D-alanine transport via proton symport, EC 2.A.3.1.-
   H+ [extracellular] + D-Alanine [extracellular] <-> H+ [cytosol] + D-Alanine [cytosol]
   Genes: 47715__SBML_DOToSBML_DOT__peg_._1151 or 47715__SBML_DOToSBML_DOT__peg_._1151

54. monosaccharide-transporting ATPase, EC 3.6.3.17
   H2O [cytosol] + ATP [cytosol] + Thyminose [extracellular] -> ADP [cytosol] + Phosphate [cytosol] + H+ [cytosol] + Thyminose [cytosol]
   Genes: 47715__SBML_DOToSBML_DOT__peg_._141 and 47715__SBML_DOToSBML_DOT__peg_._142 and 47715__SBML_DOToSBML_DOT__peg_._143

55. Maltose-ABC transport, EC 3.6.3.18, 3.6.3.19, 3.A.1.1.-
   H2O [cytosol] + ATP [cytosol] + Maltose [extracellular] -> ADP [cytosol] + Phosphate [cytosol] + H+ [cytosol] + Maltose [cytosol]
   Genes: 47715__SBML_DOToSBML_DOT__peg_._2392

56. Isethionate transport via ABC system
   H2O [cytosol] + ATP [cytosol] + Isethionate [extracellular] -> ADP [cytosol] + Phosphate [cytosol] + H+ [cytosol] + Isethionate [cytosol]
   Genes: 47715__SBML_DOToSBML_DOT__peg_._2743

57. butanesulfonate transport via ABC system
   H2O [cytosol] + ATP [cytosol] + butanesulfonate [extracellular] -> ADP [cytosol] + Phosphate [cytosol] + H+ [cytosol] + butanesulfonate [cytosol]
   Genes: 47715__SBML_DOToSBML_DOT__peg_._2743

58. L-lysine reversible transport via proton symport
   L-Lysine [extracellular] + H+ [extracellular] <-> L-Lysine [cytosol] + H+ [cytosol]
   Genes: 47715__SBML_DOToSBML_DOT__peg_._1644

59. Glycine betaine transport via ABC system, EC 3.A.1.12.-
   H2O [cytosol] + ATP [cytosol] + BET [extracellular] -> ADP [cytosol] + Phosphate [cytosol] + H+ [cytosol] + BET [cytosol]
   Genes: ((47715__SBML_DOToSBML_DOT__peg_._2309 or 47715__SBML_DOToSBML_DOT__peg_._2579) and (47715__SBML_DOToSBML_DOT__peg_._2310 or 47715__SBML_DOToSBML_DOT__peg_._2578) and (47715__SBML_DOToSBML_DOT__peg_._2311 or 47715__SBML_DOToSBML_DOT__peg_._2578)) or (47715__SBML_DOToSBML_DOT__peg_._2309 or 47715__SBML_DOToSBML_DOT__peg_._2579)

60. Gly-Try ABC transporters, EC 3.A.1.5.-
   H2O [cytosol] + ATP [cytosol] + Gly-Tyr [extracellular] -> ADP [cytosol] + Phosphate [cytosol] + H+ [cytosol] + Gly-Tyr [cytosol]
   Genes: (47715__SBML_DOToSBML_DOT__peg_._1051 or 47715__SBML_DOToSBML_DOT__peg_._1549 or 47715__SBML_DOToSBML_DOT__peg_._1752) or (47715__SBML_DOToSBML_DOT__peg_._1054 or 47715__SBML_DOToSBML_DOT__peg_._1547 or 47715__SBML_DOToSBML_DOT__peg_._1754) or (47715__SBML_DOToSBML_DOT__peg_._1052 or 47715__SBML_DOToSBML_DOT__peg_._1548 or 47715__SBML_DOToSBML_DOT__peg_._1751) or (47715__SBML_DOToSBML_DOT__peg_._1545 or 47715__SBML_DOToSBML_DOT__peg_._164 or 47715__SBML_DOToSBML_DOT__peg_._1755 or 47715__SBML_DOToSBML_DOT__peg_._2020 or 47715__SBML_DOToSBML_DOT__peg_._2159 or 47715__SBML_DOToSBML_DOT__peg_._968)

61. ATP phosphohydrolase (ferric-ion-transporting), EC 3.6.3.30, 7.2.2.e
   H2O [cytosol] + ATP [cytosol] + fe3 [extracellular] -> ADP [cytosol] + Phosphate [cytosol] + H+ [cytosol] + fe3 [cytosol]

62. Proton sodium antiport
   H+ [cytosol] + Na+ [extracellular] <-> H+ [extracellular] + Na+ [cytosol]
   Genes: 47715__SBML_DOToSBML_DOT__peg_._1902 or 47715__SBML_DOToSBML_DOT__peg_._1800 or 47715__SBML_DOToSBML_DOT__peg_._1800

63. manganese transport in via proton symport, EC 2.A.55.-.-
   Mn2+ [extracellular] + H+ [extracellular] -> Mn2+ [cytosol] + H+ [cytosol]
   Genes: 47715__SBML_DOToSBML_DOT__peg_._1628 or 47715__SBML_DOToSBML_DOT__peg_._2716

64. cobalt transport in/out via permease (no H+)
   Co2+ [cytosol] <-> Co2+ [extracellular]
   Genes: 47715__SBML_DOToSBML_DOT__peg_._1495 or 47715__SBML_DOToSBML_DOT__peg_._2887 or 47715__SBML_DOToSBML_DOT__peg_._445

65. arsenobetaine transport in via ABC system
   H2O [cytosol] + ATP [cytosol] + ARSENOBETAINE [extracellular] -> ADP [cytosol] + Phosphate [cytosol] + H+ [cytosol] + ARSENOBETAINE [cytosol]
   Genes: (47715__SBML_DOToSBML_DOT__peg_._2309 or 47715__SBML_DOToSBML_DOT__peg_._2579) and (47715__SBML_DOToSBML_DOT__peg_._2310 or 47715__SBML_DOToSBML_DOT__peg_._2578) and (47715__SBML_DOToSBML_DOT__peg_._2311 or 47715__SBML_DOToSBML_DOT__peg_._2578)

66. L-methionine S-oxide transport via ABC system
   H2O [cytosol] + ATP [cytosol] + L-Methionine S-oxide [extracellular] -> ADP [cytosol] + Phosphate [cytosol] + H+ [cytosol] + L-Methionine S-oxide [cytosol]
   Genes: (47715__SBML_DOToSBML_DOT__peg_._1447 or 47715__SBML_DOToSBML_DOT__peg_._2948 or 47715__SBML_DOToSBML_DOT__peg_._349 or 47715__SBML_DOToSBML_DOT__peg_._532) and 47715__SBML_DOToSBML_DOT__peg_._347

67. Mercury (Hg+2) ABC transporter
   H2O [cytosol] + ATP [cytosol] + Hg2+ [cytosol] -> ADP [cytosol] + Phosphate [cytosol] + H+ [cytosol] + Hg2+ [extracellular]
   Genes: 47715__SBML_DOToSBML_DOT__peg_._1528 or 47715__SBML_DOToSBML_DOT__peg_._2863

68. oligopeptide-transporting ATPase, EC 3.6.3.23, 3.A.1.5.-
   H2O [cytosol] + ATP [cytosol] + Ala-Leu [extracellular] -> ADP [cytosol] + Phosphate [cytosol] + H+ [cytosol] + Ala-Leu [cytosol]
   Genes: (47715__SBML_DOToSBML_DOT__peg_._1051 or 47715__SBML_DOToSBML_DOT__peg_._1549 or 47715__SBML_DOToSBML_DOT__peg_._1752) or (47715__SBML_DOToSBML_DOT__peg_._1054 or 47715__SBML_DOToSBML_DOT__peg_._1547 or 47715__SBML_DOToSBML_DOT__peg_._1754) or (47715__SBML_DOToSBML_DOT__peg_._1052 or 47715__SBML_DOToSBML_DOT__peg_._1548 or 47715__SBML_DOToSBML_DOT__peg_._1751) or (47715__SBML_DOToSBML_DOT__peg_._1545 or 47715__SBML_DOToSBML_DOT__peg_._164 or 47715__SBML_DOToSBML_DOT__peg_._1755 or 47715__SBML_DOToSBML_DOT__peg_._2020 or 47715__SBML_DOToSBML_DOT__peg_._2159 or 47715__SBML_DOToSBML_DOT__peg_._968)

69. cysteate transport via ABC system
   H2O [cytosol] + ATP [cytosol] + L-Cysteate [extracellular] -> ADP [cytosol] + Phosphate [cytosol] + H+ [cytosol] + L-Cysteate [cytosol]
   Genes: 47715__SBML_DOToSBML_DOT__peg_._2743

70. oligopeptide-transporting ATPase, EC 3.6.3.23
   H2O [cytosol] + ATP [cytosol] + gly-asp-L [extracellular] -> ADP [cytosol] + Phosphate [cytosol] + H+ [cytosol] + gly-asp-L [cytosol]
   Genes: (47715__SBML_DOToSBML_DOT__peg_._1051 or 47715__SBML_DOToSBML_DOT__peg_._1549 or 47715__SBML_DOToSBML_DOT__peg_._1752) or (47715__SBML_DOToSBML_DOT__peg_._1054 or 47715__SBML_DOToSBML_DOT__peg_._1547 or 47715__SBML_DOToSBML_DOT__peg_._1754) or (47715__SBML_DOToSBML_DOT__peg_._1052 or 47715__SBML_DOToSBML_DOT__peg_._1548 or 47715__SBML_DOToSBML_DOT__peg_._1751) or (47715__SBML_DOToSBML_DOT__peg_._1545 or 47715__SBML_DOToSBML_DOT__peg_._164 or 47715__SBML_DOToSBML_DOT__peg_._1755 or 47715__SBML_DOToSBML_DOT__peg_._2020 or 47715__SBML_DOToSBML_DOT__peg_._2159 or 47715__SBML_DOToSBML_DOT__peg_._968)

71. MOPS transport via ABC system
   H2O [cytosol] + ATP [cytosol] + MOPS [extracellular] -> ADP [cytosol] + Phosphate [cytosol] + H+ [cytosol] + MOPS [cytosol]
   Genes: 47715__SBML_DOToSBML_DOT__peg_._2743

72. cytochrome oxidase bd (menaquinol-8: 2 protons)
   0.5 O2 [cytosol] + 2 H+ [cytosol] + Menaquinol 8 [cytosol] -> H2O [cytosol] + 2 H+ [extracellular] + Menaquinone 8 [cytosol]
   Genes: (47715__SBML_DOToSBML_DOT__peg_._1320 or 47715__SBML_DOToSBML_DOT__peg_._1321 or 47715__SBML_DOToSBML_DOT__peg_._2938) or (47715__SBML_DOToSBML_DOT__peg_._1320 or 47715__SBML_DOToSBML_DOT__peg_._1321 or 47715__SBML_DOToSBML_DOT__peg_._2937)

73. Crotono-betaine ABC transport
   H2O [cytosol] + ATP [cytosol] + crotonobetaine [extracellular] -> ADP [cytosol] + Phosphate [cytosol] + H+ [cytosol] + crotonobetaine [cytosol]
   Genes: (47715__SBML_DOToSBML_DOT__peg_._2309 or 47715__SBML_DOToSBML_DOT__peg_._2579) and (47715__SBML_DOToSBML_DOT__peg_._2310 or 47715__SBML_DOToSBML_DOT__peg_._2578) and (47715__SBML_DOToSBML_DOT__peg_._2311 or 47715__SBML_DOToSBML_DOT__peg_._2578)

74. sulfoacetate transport via ABC system
   H2O [cytosol] + ATP [cytosol] + Sulfoacetate [extracellular] -> ADP [cytosol] + Phosphate [cytosol] + H+ [cytosol] + Sulfoacetate [cytosol]
   Genes: 47715__SBML_DOToSBML_DOT__peg_._2743

75. Dipeptide transport via ABC system (gly-pro-L), EC 3.A.1.5.-
   H2O [cytosol] + ATP [cytosol] + gly-pro-L [extracellular] -> ADP [cytosol] + Phosphate [cytosol] + H+ [cytosol] + gly-pro-L [cytosol]
   Genes: (47715__SBML_DOToSBML_DOT__peg_._1051 or 47715__SBML_DOToSBML_DOT__peg_._1549 or 47715__SBML_DOToSBML_DOT__peg_._1752) or (47715__SBML_DOToSBML_DOT__peg_._1054 or 47715__SBML_DOToSBML_DOT__peg_._1547 or 47715__SBML_DOToSBML_DOT__peg_._1754) or (47715__SBML_DOToSBML_DOT__peg_._1052 or 47715__SBML_DOToSBML_DOT__peg_._1548 or 47715__SBML_DOToSBML_DOT__peg_._1751) or (47715__SBML_DOToSBML_DOT__peg_._1545 or 47715__SBML_DOToSBML_DOT__peg_._164 or 47715__SBML_DOToSBML_DOT__peg_._1755 or 47715__SBML_DOToSBML_DOT__peg_._2020 or 47715__SBML_DOToSBML_DOT__peg_._2159 or 47715__SBML_DOToSBML_DOT__peg_._968)

76. maltohexaose transport via ABC system
   H2O [cytosol] + ATP [cytosol] + Maltohexaose [extracellular] -> ADP [cytosol] + Phosphate [cytosol] + H+ [cytosol] + Maltohexaose [cytosol]
   Genes: 47715__SBML_DOToSBML_DOT__peg_._2392

77. Gly-Leu ABC transporters, EC 3.A.1.5.-
   H2O [cytosol] + ATP [cytosol] + Gly-Leu [extracellular] -> ADP [cytosol] + Phosphate [cytosol] + H+ [cytosol] + Gly-Leu [cytosol]
   Genes: (47715__SBML_DOToSBML_DOT__peg_._1051 or 47715__SBML_DOToSBML_DOT__peg_._1549 or 47715__SBML_DOToSBML_DOT__peg_._1752) or (47715__SBML_DOToSBML_DOT__peg_._1054 or 47715__SBML_DOToSBML_DOT__peg_._1547 or 47715__SBML_DOToSBML_DOT__peg_._1754) or (47715__SBML_DOToSBML_DOT__peg_._1052 or 47715__SBML_DOToSBML_DOT__peg_._1548 or 47715__SBML_DOToSBML_DOT__peg_._1751) or (47715__SBML_DOToSBML_DOT__peg_._1545 or 47715__SBML_DOToSBML_DOT__peg_._164 or 47715__SBML_DOToSBML_DOT__peg_._1755 or 47715__SBML_DOToSBML_DOT__peg_._2020 or 47715__SBML_DOToSBML_DOT__peg_._2159 or 47715__SBML_DOToSBML_DOT__peg_._968)

78. ABC-type manganese permease complex, EC 3.6.3.35, 3.A.1.15.-, 7.2.2.c
   H2O [cytosol] + ATP [cytosol] + Mn2+ [extracellular] -> ADP [cytosol] + Phosphate [cytosol] + Mn2+ [cytosol] + H+ [cytosol]
   Genes: 47715__SBML_DOToSBML_DOT__peg_._2724 and 47715__SBML_DOToSBML_DOT__peg_._2725 and 47715__SBML_DOToSBML_DOT__peg_._2726

79. O2 transport via diffusion
   O2 [extracellular] <-> O2 [cytosol]

80. Dipeptide transport via ABC system (gly-glu)
   H2O [cytosol] + ATP [cytosol] + gly-glu-L [extracellular] -> ADP [cytosol] + Phosphate [cytosol] + H+ [cytosol] + gly-glu-L [cytosol]
   Genes: (47715__SBML_DOToSBML_DOT__peg_._1051 or 47715__SBML_DOToSBML_DOT__peg_._1549 or 47715__SBML_DOToSBML_DOT__peg_._1752) or (47715__SBML_DOToSBML_DOT__peg_._1054 or 47715__SBML_DOToSBML_DOT__peg_._1547 or 47715__SBML_DOToSBML_DOT__peg_._1754) or (47715__SBML_DOToSBML_DOT__peg_._1052 or 47715__SBML_DOToSBML_DOT__peg_._1548 or 47715__SBML_DOToSBML_DOT__peg_._1751) or (47715__SBML_DOToSBML_DOT__peg_._1545 or 47715__SBML_DOToSBML_DOT__peg_._164 or 47715__SBML_DOToSBML_DOT__peg_._1755 or 47715__SBML_DOToSBML_DOT__peg_._2020 or 47715__SBML_DOToSBML_DOT__peg_._2159 or 47715__SBML_DOToSBML_DOT__peg_._968)

81. methanesulfonate transport via ABC system
   H2O [cytosol] + ATP [cytosol] + methanesulfonate [extracellular] -> ADP [cytosol] + Phosphate [cytosol] + H+ [cytosol] + methanesulfonate [cytosol]
   Genes: 47715__SBML_DOToSBML_DOT__peg_._2743

82. oligopeptide-transporting ATPase, EC 3.6.3.23, 3.A.1.5.-
   H2O [cytosol] + ATP [cytosol] + Ala-Gln [extracellular] -> ADP [cytosol] + Phosphate [cytosol] + H+ [cytosol] + Ala-Gln [cytosol]
   Genes: (47715__SBML_DOToSBML_DOT__peg_._1051 or 47715__SBML_DOToSBML_DOT__peg_._1549 or 47715__SBML_DOToSBML_DOT__peg_._1752) or (47715__SBML_DOToSBML_DOT__peg_._1054 or 47715__SBML_DOToSBML_DOT__peg_._1547 or 47715__SBML_DOToSBML_DOT__peg_._1754) or (47715__SBML_DOToSBML_DOT__peg_._1052 or 47715__SBML_DOToSBML_DOT__peg_._1548 or 47715__SBML_DOToSBML_DOT__peg_._1751) or (47715__SBML_DOToSBML_DOT__peg_._1545 or 47715__SBML_DOToSBML_DOT__peg_._164 or 47715__SBML_DOToSBML_DOT__peg_._1755 or 47715__SBML_DOToSBML_DOT__peg_._2020 or 47715__SBML_DOToSBML_DOT__peg_._2159 or 47715__SBML_DOToSBML_DOT__peg_._968)

83. Uracil permease, EC 2.A.40.-.-
   H+ [extracellular] + Uracil [extracellular] <-> H+ [cytosol] + Uracil [cytosol]
   Genes: 47715__SBML_DOToSBML_DOT__peg_._545

84. ATP phosphohydrolase (polar-amino-acid-importing), EC 3.6.3.21, 7.4.2.1
   H2O [cytosol] + ATP [cytosol] + L-Glutamine [extracellular] -> ADP [cytosol] + Phosphate [cytosol] + L-Glutamine [cytosol] + H+ [cytosol]
   Genes: 47715__SBML_DOToSBML_DOT__peg_._1595 or 47715__SBML_DOToSBML_DOT__peg_._3004

85. Dipeptide transport via ABC system (met-ala), EC 3.A.1.5.-
   H2O [cytosol] + ATP [cytosol] + met-L-ala-L [extracellular] -> ADP [cytosol] + Phosphate [cytosol] + H+ [cytosol] + met-L-ala-L [cytosol]
   Genes: (47715__SBML_DOToSBML_DOT__peg_._1051 or 47715__SBML_DOToSBML_DOT__peg_._1549 or 47715__SBML_DOToSBML_DOT__peg_._1752) or (47715__SBML_DOToSBML_DOT__peg_._1054 or 47715__SBML_DOToSBML_DOT__peg_._1547 or 47715__SBML_DOToSBML_DOT__peg_._1754) or (47715__SBML_DOToSBML_DOT__peg_._1052 or 47715__SBML_DOToSBML_DOT__peg_._1548 or 47715__SBML_DOToSBML_DOT__peg_._1751) or (47715__SBML_DOToSBML_DOT__peg_._1545 or 47715__SBML_DOToSBML_DOT__peg_._164 or 47715__SBML_DOToSBML_DOT__peg_._1755 or 47715__SBML_DOToSBML_DOT__peg_._2020 or 47715__SBML_DOToSBML_DOT__peg_._2159 or 47715__SBML_DOToSBML_DOT__peg_._968)

86. Dipeptide transport via ABC system (gly-asn), EC 3.A.1.5.-
   H2O [cytosol] + ATP [cytosol] + gly-asn-L [extracellular] -> ADP [cytosol] + Phosphate [cytosol] + H+ [cytosol] + gly-asn-L [cytosol]
   Genes: (47715__SBML_DOToSBML_DOT__peg_._1051 or 47715__SBML_DOToSBML_DOT__peg_._1549 or 47715__SBML_DOToSBML_DOT__peg_._1752) or (47715__SBML_DOToSBML_DOT__peg_._1054 or 47715__SBML_DOToSBML_DOT__peg_._1547 or 47715__SBML_DOToSBML_DOT__peg_._1754) or (47715__SBML_DOToSBML_DOT__peg_._1052 or 47715__SBML_DOToSBML_DOT__peg_._1548 or 47715__SBML_DOToSBML_DOT__peg_._1751) or (47715__SBML_DOToSBML_DOT__peg_._1545 or 47715__SBML_DOToSBML_DOT__peg_._164 or 47715__SBML_DOToSBML_DOT__peg_._1755 or 47715__SBML_DOToSBML_DOT__peg_._2020 or 47715__SBML_DOToSBML_DOT__peg_._2159 or 47715__SBML_DOToSBML_DOT__peg_._968)

87. Potassium uptake, EC 1.A.1.-.-
   K+ [extracellular] <-> K+ [cytosol]
   Genes: 47715__SBML_DOToSBML_DOT__peg_._450

88. oligopeptide-transporting ATPase, EC 3.6.3.23, 3.A.1.5.-
   H2O [cytosol] + ATP [cytosol] + Ala-His [extracellular] -> ADP [cytosol] + Phosphate [cytosol] + H+ [cytosol] + Ala-His [cytosol]
   Genes: (47715__SBML_DOToSBML_DOT__peg_._1051 or 47715__SBML_DOToSBML_DOT__peg_._1549 or 47715__SBML_DOToSBML_DOT__peg_._1752) or (47715__SBML_DOToSBML_DOT__peg_._1054 or 47715__SBML_DOToSBML_DOT__peg_._1547 or 47715__SBML_DOToSBML_DOT__peg_._1754) or (47715__SBML_DOToSBML_DOT__peg_._1052 or 47715__SBML_DOToSBML_DOT__peg_._1548 or 47715__SBML_DOToSBML_DOT__peg_._1751) or (47715__SBML_DOToSBML_DOT__peg_._1545 or 47715__SBML_DOToSBML_DOT__peg_._164 or 47715__SBML_DOToSBML_DOT__peg_._1755 or 47715__SBML_DOToSBML_DOT__peg_._2020 or 47715__SBML_DOToSBML_DOT__peg_._2159 or 47715__SBML_DOToSBML_DOT__peg_._968)

89. thiamine transport via ABC system, EC 7.6.2.p
   H2O [cytosol] + ATP [cytosol] + Thiamin [extracellular] -> ADP [cytosol] + Phosphate [cytosol] + H+ [cytosol] + Thiamin [cytosol]
   Genes: 47715__SBML_DOToSBML_DOT__peg_._154 and 47715__SBML_DOToSBML_DOT__peg_._155

90. Myo-inositol transporter 1
   H+ [extracellular] + L-Inositol [extracellular] <-> H+ [cytosol] + L-Inositol [cytosol]
   Genes: 47715__SBML_DOToSBML_DOT__peg_._1081 or 47715__SBML_DOToSBML_DOT__peg_._2785

91. CO2 transporter via diffusion
   CO2 [extracellular] <-> CO2 [cytosol]

92. chlorideion transport out via diffusion
   Cl- [extracellular] -> Cl- [cytosol]

93. Octadecanoate transport via proton symport
   H+ [extracellular] + ocdca [extracellular] -> H+ [cytosol] + ocdca [cytosol]

94. NMN permease
   Nicotinamide ribonucleotide [extracellular] -> Nicotinamide ribonucleotide [cytosol]

95. calcium transport in/out via proton antiporter, EC 2.A.19.-.-
   Ca2+ [extracellular] + H+ [cytosol] -> Ca2+ [cytosol] + H+ [extracellular]

96. sulfate transport in via proton symport, EC 2.A.53.-.-
   Sulfate [extracellular] + H+ [extracellular] -> Sulfate [cytosol] + H+ [cytosol]

97. Menaquinone transport
   Menaquinone 7 [extracellular] -> Menaquinone 7 [cytosol]

98. nonpolar-amino-acid-transporting ATPase, EC 3.6.3.22
   H2O [cytosol] + ATP [cytosol] + L-Isoleucine [extracellular] -> ADP [cytosol] + Phosphate [cytosol] + H+ [cytosol] + L-Isoleucine [cytosol]

99. Heme transport via ABC system
   H2O [cytosol] + ATP [cytosol] + Heme [extracellular] -> ADP [cytosol] + Phosphate [cytosol] + Heme [cytosol] + H+ [cytosol]

100. L-tryptophan transport in via proton symport, EC 2.A.3.1.-
   L-Tryptophan [extracellular] + H+ [extracellular] -> L-Tryptophan [cytosol] + H+ [cytosol]

101. folate transport via proton simport
   H+ [extracellular] + Folate [extracellular] -> H+ [cytosol] + Folate [cytosol]

102. Pantothenate sodium symporter
   PAN [extracellular] + Na+ [extracellular] -> PAN [cytosol] + Na+ [cytosol]

103. spermidine transport via ABC system, EC 3.6.3.31
   H2O [cytosol] + ATP [cytosol] + Spermidine [extracellular] -> ADP [cytosol] + Phosphate [cytosol] + H+ [cytosol] + Spermidine [cytosol]

104. nonpolar-amino-acid-transporting ATPase, EC 3.6.3.22
   H2O [cytosol] + ATP [cytosol] + L-Valine [extracellular] -> ADP [cytosol] + Phosphate [cytosol] + H+ [cytosol] + L-Valine [cytosol]

105. ATP phosphohydrolase (polar-amino-acid-importing), EC 3.6.3.21, 3.A.1.3.-
   H2O [cytosol] + ATP [cytosol] + L-Arginine [extracellular] -> ADP [cytosol] + Phosphate [cytosol] + L-Arginine [cytosol] + H+ [cytosol]

106. Copper transport via ABC system
   H2O [cytosol] + ATP [cytosol] + Cu2+ [extracellular] -> ADP [cytosol] + Phosphate [cytosol] + Cu2+ [cytosol] + H+ [cytosol]
   Genes: 47715__SBML_DOToSBML_DOT__peg_._1528 or 47715__SBML_DOToSBML_DOT__peg_._2863

107. Copper-transporting ATPase, EC 3.6.3.-, 3.6.3.4, 3.A.3.-.-
   H2O [cytosol] + ATP [cytosol] + Cu2+ [cytosol] -> ADP [cytosol] + Phosphate [cytosol] + Cu2+ [extracellular] + H+ [cytosol]
   Genes: 47715__SBML_DOToSBML_DOT__peg_._1528 or 47715__SBML_DOToSBML_DOT__peg_._2863

108. Mg2+-importing ATPase, EC 3.6.3.2, 7.2.2.m
   H2O [cytosol] + ATP [cytosol] + Mg [extracellular] -> ADP [cytosol] + Phosphate [cytosol] + H+ [cytosol] + Mg [cytosol]

109. magnesium transport in/out via permease (no H+), EC 1.A.35.-.-
   Mg [cytosol] <-> Mg [extracellular]
   Genes: 47715__SBML_DOToSBML_DOT__peg_._1495 or 47715__SBML_DOToSBML_DOT__peg_._2887 or 47715__SBML_DOToSBML_DOT__peg_._445

110. monosaccharide-transporting ATPase, EC 3.6.3.17
   H2O [cytosol] + ATP [cytosol] + D-Ribose [extracellular] -> ADP [cytosol] + Phosphate [cytosol] + H+ [cytosol] + D-Ribose [cytosol]
   Genes: 47715__SBML_DOToSBML_DOT__peg_._141 and 47715__SBML_DOToSBML_DOT__peg_._142 and 47715__SBML_DOToSBML_DOT__peg_._143

111. D-ribose transport out via ABC system, EC 3.A.1.2.-
   H2O [cytosol] + ATP [cytosol] + D-Ribose [cytosol] -> ADP [cytosol] + Phosphate [cytosol] + H+ [cytosol] + D-Ribose [extracellular]
   Genes: 47715__SBML_DOToSBML_DOT__peg_._141 and 47715__SBML_DOToSBML_DOT__peg_._142 and 47715__SBML_DOToSBML_DOT__peg_._143

Subsystem: Transport